BiGGr 562_13960: Arginine and proline metabolism
Organism: Escherichia coli (genome 562.13960)
38 reactions and 40 genes.
The model file names no subsystems; reactions are grouped by the subsystem or pathway that their identifiers have in BiGG, VMH, KEGG or MetaCyc, so a group may be only a fragment of its pathway.

reaction | equation | compartment | EC | gene rule | PMID
acetylornithine deacetylase | N(2)-acetyl-L-ornithine + water → acetate + L-ornithinium(1+) | cytosol | 3.5.1.14, 3.5.1.16 | JNBFECAK_03949 | -
ornithine carbamoyltransferase | carbamoyl phosphate(2-) + L-ornithinium(1+) ⇌ L-citrulline + hydron + hydrogenphosphate | cytosol | - | JNBFECAK_04251 or JNBFECAK_00274 | -
argininosuccinate synthase | L-aspartate(1-) + ATP(4-) + L-citrulline → adenosine 5'-monophosphate(2-) + (N(omega)-L-arginino)succinate(1-) + hydron + diphosphate(3-) | cytosol | 6.3.4.5 | JNBFECAK_03155 | -
argininosuccinate lyase | (N(omega)-L-arginino)succinate(1-) ⇌ L-argininium(1+) + fumarate(2-) | cytosol | 4.3.2.1 | JNBFECAK_03952 | -
arginine decarboxylase | L-argininium(1+) + hydron → agmatinium(2+) + carbon dioxide | cytosol | 4.1.1.19 | JNBFECAK_04116 | -
agmatinase | agmatinium(2+) + water → 1,4-butanediammonium + carbamimidic acid | cytosol | 3.5.3.11 | JNBFECAK_02929 | -
Putrescine Transaminase | 2-oxoglutarate(2-) + 1,4-butanediammonium → 4-ammoniobutanal + L-glutamate(1-) | cytosol | 2.6.1.29, 2.6.1.82 | JNBFECAK_03061 | -
Aminobutyraldehyde dehydrogenase | 4-ammoniobutanal + water + NAD(1-) → gamma-aminobutyric acid + 2 hydron + NADH(2-) | cytosol | 1.2.1.-, 1.2.1.19, 1.2.1.3 | JNBFECAK_01446 | -
4-aminobutyrate transaminase | gamma-aminobutyric acid + 2-oxoglutarate(2-) → L-glutamate(1-) + 4-oxobutanoate | cytosol | 2.6.1.19 | JNBFECAK_02652 or JNBFECAK_01331 | -
acetylornithine transaminase | N(2)-acetyl-L-ornithine + 2-oxoglutarate(2-) ⇌ 2-acetamido-5-oxopentanoate + L-glutamate(1-) | cytosol | 2.6.1.11 | JNBFECAK_01754 or JNBFECAK_03344 or JNBFECAK_02652 or JNBFECAK_01331 | -
N-acetyl-g-glutamyl-phosphate reductase | 2-acetamido-5-oxopentanoate + NADP(3-) + hydrogenphosphate ⇌ N-acetyl-L-gamma-glutamyl phosphate(3-) + hydron + NADPH(4-) | cytosol | 1.2.1.38 | JNBFECAK_03950 | -
glutamate-5-semialdehyde dehydrogenase | L-gamma-glutamyl phosphate(2-) + hydron + NADPH(4-) → L-glutamic 5-semialdehyde zwitterion + NADP(3-) + hydrogenphosphate | cytosol | 1.2.1.41 | JNBFECAK_00240 | -
L-glutamate 5-semialdehyde dehydratase (spontaneous) | L-glutamic 5-semialdehyde zwitterion → (S)-1-pyrroline-5-carboxylate + water + hydron | cytosol | - | none (spontaneous) | -
adenosylmethionine decarboxylase | (S)-S-adenosyl-L-methionine + hydron → S-adenosylmethioninaminium + carbon dioxide | cytosol | 4.1.1.50 | JNBFECAK_00115 | -
spermidine synthase | S-adenosylmethioninaminium + 1,4-butanediammonium → 5'-S-methyl-5'-thioadenosine + hydron + spermidine(3+) | cytosol | 2.5.1.16 | JNBFECAK_00116 | -
methylthioadenosine nucleosidase | 5'-S-methyl-5'-thioadenosine + water → S-methyl-5-thio-D-ribofuranose + adenine | cytosol | 3.2.2.16, 3.2.2.9 | JNBFECAK_00154 | -
pyrroline-5-carboxylate reductase | (S)-1-pyrroline-5-carboxylate + 2 hydron + NADPH(4-) → NADP(3-) + L-proline | cytosol | 1.5.1.2 | JNBFECAK_00384 | -
succinate-semialdehyde dehydrogenase (NADP) | water + NADP(3-) + 4-oxobutanoate → 2 hydron + NADPH(4-) + succinate(2-) | cytosol | 1.2.1.16, 1.2.1.79 | JNBFECAK_01527 or JNBFECAK_02651 | -
Succinylarginine dihydrolase | 2 water + 2 hydron + N(2)-(3-carboxylatopropionyl)-L-arginine(1-) → carbon dioxide + 2 ammonium + N(2)-succinyl-L-ornithinate(1-) | cytosol | 3.5.3.23 | JNBFECAK_01751 | -
Succinylornithine transaminase | 2-oxoglutarate(2-) + N(2)-succinyl-L-ornithinate(1-) → L-glutamate(1-) + N-succinyl-L-glutamic 5-semialdehyde(2-) | cytosol | 2.6.1.81 | JNBFECAK_01754 | -
glutamate 5-kinase | ATP(4-) + L-glutamate(1-) → ADP(3-) + L-gamma-glutamyl phosphate(2-) | cytosol | 2.7.2.11 | JNBFECAK_00239 | -
N-acetylglutamate synthase | acetyl-CoA(4-) + L-glutamate(1-) → N-acetyl-L-glutamate(2-) + coenzyme A(4-) + hydron | cytosol | 2.3.1.1 | JNBFECAK_02811 | -
acetylglutamate kinase | N-acetyl-L-glutamate(2-) + ATP(4-) → N-acetyl-L-gamma-glutamyl phosphate(3-) + ADP(3-) | cytosol | 2.7.2.8 | JNBFECAK_03951 | -
Ornithine Decarboxylase | hydron + L-ornithinium(1+) → carbon dioxide + 1,4-butanediammonium | cytosol | 4.1.1.17 | JNBFECAK_02955 or JNBFECAK_00683 | -
Succinylglutamic semialdehyde dehydrogenase | water + NAD(1-) + N-succinyl-L-glutamic 5-semialdehyde(2-) → 2 hydron + NADH(2-) + N-(3-carboxylatopropanoyl)-L-glutamate(3-) | cytosol | 1.2.1.71 | JNBFECAK_01752 | -
Succinylglutamate desuccinylase | water + N-(3-carboxylatopropanoyl)-L-glutamate(3-) → L-glutamate(1-) + succinate(2-) | cytosol | 3.5.1.96 | JNBFECAK_01750 | -
Proline dehydrogenase (q8) | L-proline + ubiquinone-8 → (S)-1-pyrroline-5-carboxylate + hydron + ubiquinol-8 | cytosol | - | JNBFECAK_01065 | -
1-pyrroline-5-carboxylate dehydrogenase | (S)-1-pyrroline-5-carboxylate + 2 water + NAD(1-) → L-glutamate(1-) + hydron + NADH(2-) | cytosol | 1.2.1.88, 1.5.1.12 | JNBFECAK_01065 | -
Glutathionylspermidine synthetase | ATP(4-) + glutathionate(1-) + spermidine(3+) → ADP(3-) + glutathionylspermidinium(2+) + hydron + hydrogenphosphate | cytosol | 6.3.1.8, 6.3.1.9 | JNBFECAK_02978 | -
Glutathionylspermidine amidase | glutathionylspermidinium(2+) + water → glutathionate(1-) + spermidine(3+) | cytosol | 3.5.1.-, 3.5.1.78 | JNBFECAK_02978 | -
Spermidine acetyltransferase | acetyl-CoA(4-) + spermidine(3+) → N(1)-acetylspermidinium(2+) + coenzyme A(4-) + hydron | cytosol | 2.3.1.57 | JNBFECAK_01586 | -
Spermidine acetyltransferase (N8) | acetyl-CoA(4-) + spermidine(3+) → coenzyme A(4-) + hydron + N(8)-acetylspermidinium(2+) | cytosol | 2.3.1.57, 2.6.1.29 | JNBFECAK_01586 | -
aminopropylcadaverine synthase | cadaverine(2+) + S-adenosylmethioninaminium → 5'-S-methyl-5'-thioadenosine + hydron + aminopropylcadaverine(3+) | cytosol | 2.5.1, 2.5.1.16 | JNBFECAK_00116 | -
succinate-semialdehyde dehydrogenase (NAD) | water + NAD(1-) + 4-oxobutanoate → 2 hydron + NADH(2-) + succinate(2-) | cytosol | 1.2.1.16, 1.2.1.24 | JNBFECAK_01527 | -
Arginine succinyltransferase | L-argininium(1+) + succinyl-CoA(5-) → coenzyme A(4-) + hydron + N(2)-(3-carboxylatopropionyl)-L-arginine(1-) | cytosol | 2.3.1.109 | JNBFECAK_01753 | -
carbamoyl-phosphate synthase (glutamine-hydrolysing) | 2 ATP(4-) + L-glutamine + water + hydrogencarbonate → 2 ADP(3-) + carbamoyl phosphate(2-) + L-glutamate(1-) + 2 hydron + hydrogenphosphate | cytosol | 6.3.5.5 | JNBFECAK_00029 and JNBFECAK_00030 | -
arginine decarboxylase | L-argininium(1+) + hydron → agmatinium(2+) + carbon dioxide | periplasm | 4.1.1.19 | JNBFECAK_02930 | -
aminopeptidase (pro-gly) | water + L-prolinylglycine zwitterion → glycine + L-proline | cytosol | - | JNBFECAK_02521 or JNBFECAK_00982 or JNBFECAK_04257 or JNBFECAK_00234 | -